One subsystem of AGORA2 Helicobacter pylori Shi470, a genome-scale metabolic model of Helicobacter pylori Shi470, version 2.01: 19 reactions and 16 genes.
Reactions are grouped by the subsystem they have in other AGORA2 strains.

- Ethanol + NAD+ <-> Acetaldehyde + H+ + NADH in the cytoplasm. alcohol dehydrogenase (ethanol) (EC 1.1.1.1, 1.1.1.71), encoded by HPSH_RS05365 or HPSH_RS05365.
- D-Glycerate 2-phosphate <-> H2O + Phosphoenolpyruvate in the cytoplasm. Enolase (EC 4.2.1.11), encoded by 512562.5.151_3.peg.
- D-Fructose 1,6-bisphosphate <-> Dihydroxyacetone phosphate + Glyceraldehyde 3-phosphate in the cytoplasm. Fructose-Bisphosphate Aldolase (EC 4.1.2.13), encoded by 512562.5.173_5.peg.
- Dihydroxyacetone phosphate <-> Glyceraldehyde 3-phosphate in the cytoplasm. Triose-Phosphate Isomerase (EC 5.3.1.1), encoded by 512562.5.192_45.peg.
- D-Fructose 1,6-bisphosphate + H2O -> D-Fructose 6-phosphate + phosphate in the cytoplasm. Fructose-Bisphosphatase (EC 3.1.3.11), encoded by 512562.5.1550_8.peg.
- beta-D-glucose 6-phosphate <-> D-Fructose 6-phosphate in the cytoplasm. beta-D-Glucose 6-phosphate ketol-isomerase (EC 5.3.1.9), encoded by WP_000957649.1 or HPSH_RS05675.
- D-Glucose 6-phosphate <-> D-Fructose 6-phosphate in the cytoplasm. Glucose-6-Phosphate Isomerase (EC 5.3.1.9), encoded by 512562.5.1169_27.peg.
- ATP + D-glucose -> ADP + D-Glucose 6-phosphate + H+ in the cytoplasm. Hexokinase (D-Glucose:ATP) (EC 2.7.1.1, 2.7.1.2), encoded by HPSH_RS05360 or WP_001126860.1.
- D-Glucose 6-phosphate <-> beta-D-glucose 6-phosphate in the cytoplasm. alpha-D-Glucose 6-phosphate ketol-isomerase (EC 5.3.1.9), encoded by WP_000957649.1 or HPSH_RS05675.
- D-Glucose 1-phosphate <-> D-Glucose 6-phosphate in the cytoplasm. Phosphoglucomutase (EC 5.4.2.2, 5.4.2.5, 5.4.2.8), encoded by HPSH_RS06230.
- ATP + beta D-glucose -> ADP + beta-D-glucose 6-phosphate + H+ in the cytoplasm. ATPD-glucose 6-phosphotransferase (EC 2.7.1.1), encoded by WP_001126860.1 or HPSH_RS05360.
- ATP + D-Tagatose 6-phosphate -> ADP + H+ + D-Tagatose 1,6-biphosphate in the cytoplasm. Phosphofructokinase (EC 2.7.1.11), encoded by WP_000542942.1.
- D-Glycerate 2-phosphate <-> 3-Phospho-D-glycerate in the cytoplasm. Phosphoglycerate Mutase (EC 5.4.2.1, 5.4.2.11, 5.4.2.12), encoded by 512562.5.1003_34.peg.
- 3-Phospho-D-glycerate + ATP <-> 3-Phospho-D-glyceroyl phosphate + ADP in the cytoplasm. Phosphoglycerate Kinase (EC 2.7.2.3), encoded by 512562.5.1348_30.peg.
- 3-Phospho-D-glyceroyl phosphate <-> 2,3-bisphosphonato-D-glycerate(5-) + H+ in the cytoplasm. Diphosphoglyceromutase (EC 5.4.2.4), encoded by HPSH_RS06230.
- ATP + H2O + Pyruvate -> AMP + 2 H+ + Phosphoenolpyruvate + phosphate in the cytoplasm. phosphoenolpyruvate synthase (EC 2.7.9.2), encoded by WP_001269102.1 or HPSH_RS00575.
- H+ + lipoamide + Pyruvate -> S-Acetyldihydrolipoamide + CO2 in the cytoplasm. pyruvate dehydrogenase (lipoamide) (EC 1.2.4.1), no gene assigned.
- S-Acetyldihydrolipoamide + CoA <-> Acetyl-CoA + dihydrolipoamide in the cytoplasm. pyruvate dehydrogenase (dihydrolipoamide) reversible (EC 2.3.1.12), no gene assigned.
- dihydrolipoamide + NAD+ -> H+ + lipoamide + NADH in the cytoplasm. pyruvate dehydrogenase (dihydrolipoamide dehydrogenase) (EC 1.8.1.4), no gene assigned.

Subsystem: Glycolysis/gluconeogenesis